Pathway: Ribosome biogenesis in eukaryotes - Pseudomonas aeruginosa PA1R
KEGG pathway paer03008
Organism: Pseudomonas aeruginosa PA1R (Prokaryotes > Bacteria > other Gammaproteobacteria > Pseudomonas)
Derived from the reference map by orthology, which does not show that the pathway is active here.
Class: Genetic Information Processing > Translation

[Genes]
  PA1R_gp4263: Ribonuclease III [K03685; EC 3.1.26.3]
  PA1R_gp2874: 3'-to-5' oligoribonuclease (orn) [K13288; EC 3.1.-.-]
  PA1R_gp2697: hypothetical protein [K07178; EC 2.7.11.1]
